Cardiolipin Biosynthesis CL(16:0/22:5(4Z,7Z,10Z,13Z,16Z)/18:0/22:5(7Z,10Z,13Z,16Z,19Z)) (SMP0077553, PW078569)

Organism: Bos taurus
Category: Metabolic

Reactions
1. NADH + Dihydroxyacetone phosphate + Hydrogen Ion => NAD + Glycerol 3-phosphate; enzyme: Glycerol-3-phosphate dehydrogenase [NAD(+)], cytoplasmic (GPD1)
2. Palmityl-CoA + Glycerol 3-phosphate => Coenzyme A + LPA(16:0/0:0); enzyme: Dihydroxyacetone phosphate acyltransferase (GNPAT)
3. Osbondoyl-CoA + LPA(16:0/0:0) => Coenzyme A + PA(16:0/22:5(4Z,7Z,10Z,13Z,16Z)); enzyme: 1-acyl-sn-glycerol-3-phosphate acyltransferase delta (AGPAT4)
4. Transport: PA(16:0/22:5(4Z,7Z,10Z,13Z,16Z)) [Mitochondrial Outer Membrane] => PA(16:0/22:5(4Z,7Z,10Z,13Z,16Z)) [Mitochondrial Inner Membrane]
5. PA(16:0/22:5(4Z,7Z,10Z,13Z,16Z)) + Cytidine triphosphate => CDP-DG(16:0/22:5(4Z,7Z,10Z,13Z,16Z)) + Pyrophosphate; enzyme: Phosphatidate cytidylyltransferase 2 (CDS2); EC 2.7.7.41
6. CDP-DG(16:0/22:5(4Z,7Z,10Z,13Z,16Z)) + Glycerol 3-phosphate => Cytidine monophosphate + PGP(16:0/22:5(4Z,7Z,10Z,13Z,16Z)); enzyme: CDP-diacylglycerol--glycerol-3-phosphate 3-phosphatidyltransferase, mitochondrial (PGS1); EC 2.7.8.5
7. Water + PGP(16:0/22:5(4Z,7Z,10Z,13Z,16Z)) => PG(16:0/22:5(4Z,7Z,10Z,13Z,16Z)) + Phosphate; enzyme: Protein tyrosine phosphatase, mitochondrial 1 (PTPMT1)
8. CDP-DG(18:0/22:5(7Z,10Z,13Z,16Z,19Z)) + PG(16:0/22:5(4Z,7Z,10Z,13Z,16Z)) => Cytidine monophosphate + CL(16:0/22:5(4Z,7Z,10Z,13Z,16Z)/18:0/22:5(7Z,10Z,13Z,16Z,19Z)); enzyme: CRLS1 protein (CRLS1)

Linked pathways
Glycolysis via Dihydroxyacetone phosphate

Proteins
Glycerol-3-phosphate dehydrogenase [NAD(+)], cytoplasmic (GPD1, Q5EA88); Phosphatidate cytidylyltransferase 2 (CDS2, A0JNC1); Dihydroxyacetone phosphate acyltransferase (GNPAT, A4IF87); CDP-diacylglycerol--glycerol-3-phosphate 3-phosphatidyltransferase, mitochondrial (PGS1, Q2KJ28); CRLS1 protein (CRLS1, A5PJS7); Protein tyrosine phosphatase, mitochondrial 1 (PTPMT1, Q2NKZ7); 1-acyl-sn-glycerol-3-phosphate acyltransferase delta (AGPAT4, Q5E9R2)

Metabolites
CDP-DG(16:0/22:5(4Z,7Z,10Z,13Z,16Z)); CDP-DG(18:0/22:5(7Z,10Z,13Z,16Z,19Z)); CL(16:0/22:5(4Z,7Z,10Z,13Z,16Z)/18:0/22:5(7Z,10Z,13Z,16Z,19Z)); Coenzyme A; Cytidine monophosphate; Cytidine triphosphate; Dihydroxyacetone phosphate; Glycerol 3-phosphate; Hydrogen Ion; LPA(16:0/0:0); NAD; NADH; Osbondoyl-CoA; PA(16:0/22:5(4Z,7Z,10Z,13Z,16Z)); PG(16:0/22:5(4Z,7Z,10Z,13Z,16Z)); PGP(16:0/22:5(4Z,7Z,10Z,13Z,16Z)); Palmityl-CoA; Phosphate; Pyrophosphate; Water

Description
Cardiolipin (CL) is an important component of the inner mitochondrial membrane where it constitutes about 20% of the total lipid composition. It is essential for the optimal function of numerous enzymes that are involved in mitochondrial energy metabolism. (Wikipedia) Cardiolipin biosynthesis occurs mainly in the mitochondria, but there also exists an alternative synthesis route for CDP-diacylglycerol that takes place in the endoplasmic reticulum. This second route may supplement this pathway. All membrane-localized enzymes are coloured dark green in the image. First, dihydroxyacetone phosphate (or glycerone phosphate) from glycolysis is used by the cytosolic enzyme glycerol-3-phosphate dehydrogenase [NAD(+)] to synthesize sn-glycerol 3-phosphate. Second, the mitochondrial outer membrane enzyme glycerol-3-phosphate acyltransferase esterifies an acyl-group to the sn-1 position of sn-glycerol 3-phosphate to form 1-acyl-sn-glycerol 3-phosphate (lysophosphatidic acid or LPA). Third, the enzyme 1-acyl-sn-glycerol-3-phosphate acyltransferase converts LPA into phosphatidic acid (PA or 1,2-diacyl-sn-glycerol 3-phosphate) by esterifying an acyl-group to the sn-2 position of the glycerol backbone. PA is then transferred to the inner mitochondrial membrane to continue cardiolipin synthesis. Fourth, magnesium-dependent phosphatidate cytidylyltransferase catalyzes the conversion of PA into CDP-diacylglycerol. Fifth, CDP-diacylglycerol--glycerol-3-phosphate 3-phosphatidyltransferase synthesizes phosphatidylglycerophosphate (PGP). Sixth, phosphatidylglycerophosphatase and protein-tyrosine phosphatase dephosphorylates PGP to form phosphatidylglycerol (PG). Last, cardiolipin synthase catalyzes the synthesis of cardiolipin by transferring a phosphatidyl group from a second CDP-diacylglycerol to PG. It requires a divalent metal cation cofactor.